A KEGG organism pathway
Organism: Ctenopharyngodon idella (grass carp) (Eukaryotes > Animals > Fishes > Cypriniformes)
Genes are placed on KEGG's reference pathway by orthology. The organism may not use every step.

## Reactions
* epsilon-Caprolactone => 6-Hydroxyhexanoic acid. epsilon-Caprolactone + H2O <=> 6-Hydroxyhexanoic acid (R03751, EC 3.1.1.17). Catalysed by gluconolactonase: rgn (127514421).
* 6-Hydroxyhexanoic acid => Adipate semialdehyde. 6-Hydroxyhexanoic acid + NADP+ <=> Adipate semialdehyde + NADPH + H+ (R05231, EC 1.1.1.2). Catalysed by alcohol dehydrogenase (NADP+): akr1a1a (127513707), akr1a1b (127514816).
* 1-Hydroxymethylnaphthalene => 1-Naphthaldehyde. 1-Hydroxymethylnaphthalene + NAD+ <=> 1-Naphthaldehyde + NADH + H+ (R06917, EC 1.1.1.1). Catalysed by S-(hydroxymethyl)glutathione dehydrogenase / alcohol dehydrogenase: adh5 (127494235), 127494290, zgc:77938 (127494291), 127525570, 127525571.
* (2-Naphthyl)methanol => 2-Naphthaldehyde. (2-Naphthyl)methanol + NAD+ <=> 2-Naphthaldehyde + NADH + H+ (R06927, EC 1.1.1.1). Catalysed by S-(hydroxymethyl)glutathione dehydrogenase / alcohol dehydrogenase: adh5, 127494290, zgc:77938, 127525570, 127525571.

Name of this pathway: Degradation of aromatic compounds - Ctenopharyngodon idella (grass carp)
KEGG pathway cide01220
Class: Pathway map

Microorganisms are known to be capable of degrading diverse chemical substances including man-made chemicals in the environment that are mostly aromatic compounds. This diagram illustrates combination patterns of reaction modules for biodegradation of aromatic compounds, consisting of three main types of ring dihydroxylation modules, followed by meta- or ortho-cleavage modules, together with an optional preprocessing module for converting methyl group to carboxyl group on the aromatic ring.
